Cardiolipin Biosynthesis CL(i-14:0/i-17:0/i-20:0/i-20:0) (PW477540)

Organism: Homo sapiens
Category: Metabolic

Description:
Cardiolipin (CL) is an important component of the inner mitochondrial membrane where it constitutes about 20% of the total lipid composition. It is essential for the optimal function of numerous enzymes that are involved in mitochondrial energy metabolism (Wikipedia). Cardiolipin biosynthesis occurs mainly in the mitochondria, but there also exists an alternative synthesis route for CDP-diacylglycerol that takes place in the endoplasmic reticulum. This second route may supplement this pathway. All membrane-localized enzymes are coloured dark green in the image. First, dihydroxyacetone phosphate (or glycerone phosphate) from glycolysis is used by the cytosolic enzyme glycerol-3-phosphate dehydrogenase [NAD(+)] to synthesize sn-glycerol 3-phosphate. Second, the mitochondrial outer membrane enzyme glycerol-3-phosphate acyltransferase esterifies an acyl-group to the sn-1 position of sn-glycerol 3-phosphate to form 1-acyl-sn-glycerol 3-phosphate (lysophosphatidic acid or LPA). Third, the enzyme 1-acyl-sn-glycerol-3-phosphate acyltransferase converts LPA into phosphatidic acid (PA or 1,2-diacyl-sn-glycerol 3-phosphate) by esterifying an acyl-group to the sn-2 position of the glycerol backbone. PA is then transferred to the inner mitochondrial membrane to continue cardiolipin synthesis. Fourth, magnesium-dependent phosphatidate cytidylyltransferase catalyzes the conversion of PA into CDP-diacylglycerol. Fifth, CDP-diacylglycerol--glycerol-3-phosphate 3-phosphatidyltransferase synthesizes phosphatidylglycerophosphate (PGP). Sixth, phosphatidylglycerophosphatase and protein-tyrosine phosphatase dephosphorylates PGP to form phosphatidylglycerol (PG). Last, cardiolipin synthase catalyzes the synthesis of cardiolipin by transferring a phosphatidyl group from a second CDP-diacylglycerol to PG. It requires a divalent metal cation cofactor.

Reactions among these elements:
1. Dihydroxyacetone phosphate + NADH => Glycerol 3-phosphate + NAD; catalysed by Glycerol-3-phosphate dehydrogenase [NAD(+)], cytoplasmic (GPD1)
2. Isotetradecanoyl-CoA + Glycerol 3-phosphate => Coenzyme A + LysoPA(i-14:0/0:0); catalysed by Glycerol-3-phosphate acyltransferase (GPAM)
3. LysoPA(i-14:0/0:0) + Isoheptadecanoyl-CoA => PA(i-14:0/i-17:0) + Coenzyme A; catalysed by 1-Acyl-sn-glycerol-3-phosphate acyltransferase epsilon (AGPAT5)
4. Cytidine triphosphate + PA(i-14:0/i-17:0) => Pyrophosphate + CDP-DG(i-14:0/i-17:0); catalysed by Phosphatidate cytidylyltransferase 2 (CDS2)
5. CDP-DG(i-14:0/i-17:0) + Glycerol 3-phosphate => PGP(i-14:0/i-17:0) + Cytidine monophosphate; catalysed by CDP-diacylglycerol--glycerol-3-phosphate 3-phosphatidyltransferase, mitochondrial (PGS1)

Proteins:
Glycerol-3-phosphate dehydrogenase [NAD(+)], cytoplasmic (GPD1, P21695); 1-Acyl-sn-glycerol-3-phosphate acyltransferase epsilon (AGPAT5, Q9NUQ2); Phosphatidate cytidylyltransferase 2 (CDS2, O95674); CDP-diacylglycerol--glycerol-3-phosphate 3-phosphatidyltransferase, mitochondrial (PGS1, Q32NB8); Phosphatidylglycerophosphatase and protein-tyrosine phosphatase 1 (PTPMT1, Q8WUK0); Cardiolipin synthase (CRLS1, Q9UJA2); Glycerol-3-phosphate acyltransferase

Genes in the diagram:
GPAM

Metabolites:
CDP-DG(i-14:0/i-17:0); CDP-DG(i-20:0/i-20:0); Coenzyme A; Cytidine monophosphate; Cytidine triphosphate; Dihydroxyacetone phosphate; Glycerol 3-phosphate; Hydrogen Ion; Isoheptadecanoyl-CoA; Isotetradecanoyl-CoA; LysoPA(i-14:0/0:0); NAD; NADH; PA(i-14:0/i-17:0); PG(16:0/16:0); PGP(i-14:0/i-17:0); Phosphate; Pyrophosphate; Water

References:
PMID 16678169, PMID 21173190, PMID 22409430, PMID 16460752